# Carbon metabolism - Pseudorhodobacter turbinis
KEGG pathway pseb01200
Organism: Pseudorhodobacter turbinis (Prokaryotes > Bacteria > Alphaproteobacteria > Pseudorhodobacter)
Projected from a reference pathway through KEGG orthologs, so not all of it need apply to this organism.
Class: Pathway map

Carbon metabolism is the most basic aspect of life. This map presents an overall view of central carbon metabolism, where the number of carbons is shown for each compound denoted by a circle, excluding a cofactor (CoA, CoM, THF, or THMPT) that is replaced by an asterisk. The map contains carbon utilization pathways of glycolysis (map00010), pentose phosphate pathway (map00030), and citrate cycle (map00020), and six known carbon fixation pathways (map00710 and map00720) as well as some pathways of methane metabolism (map00680). The six carbon fixation pathways are: (1) reductive pentose phosphate cycle (Calvin cycle) in plants and cyanobacteria that perform oxygenic photosynthesis, (2) reductive citrate cycle in photosynthetic green sulfur bacteria and some chemolithoautotrophs, (3) 3-hydroxypropionate bi-cycle in photosynthetic green nonsulfur bacteria, two variants of 4-hydroxybutyrate pathways in Crenarchaeota called (4) hydroxypropionate-hydroxybutyrate cycle and (5) dicarboxylate-hydroxybutyrate cycle, and (6) reductive acetyl-CoA pathway in methanogenic bacteria.

[Ethylmalonyl pathway (module M00373, complete in this genome)]
Step 1: Acetyl-CoA <=> Acetoacetyl-CoA. 2 Acetyl-CoA <=> CoA + Acetoacetyl-CoA (R00238, EC 2.3.1.9). Catalysed by acetyl-CoA C-acetyltransferase: EOK75_07855, EOK75_08220, EOK75_11245, EOK75_15505.
Step 2: Acetoacetyl-CoA <=> (R)-3-Hydroxybutanoyl-CoA. (R)-3-Hydroxybutanoyl-CoA + NADP+ <=> Acetoacetyl-CoA + NADPH + H+ (R01977, EC 1.1.1.36). Catalysed by acetoacetyl-CoA reductase: phbB (EOK75_11250).
Step 3: (R)-3-Hydroxybutanoyl-CoA <=> Crotonoyl-CoA. (R)-3-Hydroxybutanoyl-CoA <=> Crotonoyl-CoA + H2O (R03027, EC 4.2.1.55). Catalysed by 3-hydroxybutyryl-CoA dehydratase: EOK75_11995.
Step 4: Crotonoyl-CoA => (2S)-Ethylmalonyl-CoA. (2S)-Ethylmalonyl-CoA + NADP+ <=> Crotonoyl-CoA + CO2 + NADPH + H+ (R09291, EC 1.3.1.85). Catalysed by crotonyl-CoA carboxylase/reductase: ccrA (EOK75_09460).
Step 5: (2S)-Ethylmalonyl-CoA <=> (2R)-Ethylmalonyl-CoA (R09979, EC 5.1.99.1). Catalysed by methylmalonyl-CoA/ethylmalonyl-CoA epimerase: mce (EOK75_15845).
Step 6: (2R)-Ethylmalonyl-CoA <=> (2S)-Methylsuccinyl-CoA (R09292, EC 5.4.99.63). Catalysed by ethylmalonyl-CoA mutase: EOK75_09455.
Step 7: (2S)-Methylsuccinyl-CoA => 2-Methylfumaryl-CoA. (2S)-Methylsuccinyl-CoA + Electron-transferring flavoprotein <=> 2-Methylfumaryl-CoA + Reduced electron-transferring flavoprotein (R09293, EC 1.3.8.12). Catalysed by (2S)-methylsuccinyl-CoA dehydrogenase: EOK75_15210.
Step 8: 2-Methylfumaryl-CoA <=> L-erythro-3-Methylmalyl-CoA. L-erythro-3-Methylmalyl-CoA <=> 2-Methylfumaryl-CoA + H2O (R05076, EC 4.2.1.148). Catalysed by 2-methylfumaryl-CoA hydratase: EOK75_09385.
Step 9: L-erythro-3-Methylmalyl-CoA <=> Propanoyl-CoA + Glyoxylate. Propanoyl-CoA + Glyoxylate <=> L-erythro-3-Methylmalyl-CoA (R00934, EC 4.1.3.24). Catalysed by malyl-CoA/(S)-citramalyl-CoA lyase: EOK75_09010.
Step 10: Glyoxylate <=> L-Malyl-CoA. L-Malyl-CoA <=> Acetyl-CoA + Glyoxylate (R00473, EC 4.1.3.24). Catalysed by malyl-CoA/(S)-citramalyl-CoA lyase: EOK75_09010.
Step 11: L-Malyl-CoA => (S)-Malate. L-Malyl-CoA + H2O <=> (S)-Malate + CoA (R10612, EC 3.1.2.30). Catalysed by (3S)-malyl-CoA thioesterase: EOK75_09400.
Step 12: From the product of step 9: Propanoyl-CoA => (S)-Methylmalonyl-CoA. ATP + Propanoyl-CoA + HCO3- <=> ADP + Orthophosphate + (S)-Methylmalonyl-CoA (R01859, EC 6.4.1.3). Catalysed by propionyl-CoA carboxylase alpha subunit: EOK75_00660; propionyl-CoA carboxylase beta subunit: EOK75_00635.
Step 13: (S)-Methylmalonyl-CoA => (R)-Methylmalonyl-CoA. (R)-Methylmalonyl-CoA <=> (S)-Methylmalonyl-CoA (R02765, EC 5.1.99.1). Catalysed by methylmalonyl-CoA/ethylmalonyl-CoA epimerase: mce.
Step 14: (R)-Methylmalonyl-CoA <=> Succinyl-CoA (R00833, EC 5.4.99.2). Catalysed by methylmalonyl-CoA mutase: scpA (EOK75_00670).

[Pentose phosphate pathway (Pentose phosphate cycle) (module M00004, complete in this genome)]
Step 1: beta-D-Glucose 6-phosphate => D-Glucono-1,5-lactone 6-phosphate. beta-D-Glucose 6-phosphate + NADP+ <=> D-Glucono-1,5-lactone 6-phosphate + NADPH + H+ (R02736, EC 1.1.1.363, 1.1.1.49). Catalysed by glucose-6-phosphate 1-dehydrogenase: zwf (EOK75_20080). Alternatively: beta-D-Glucose 6-phosphate + NAD+ <=> D-Glucono-1,5-lactone 6-phosphate + NADH + H+ (R10907, EC 1.1.1.363). Catalysed by glucose-6-phosphate 1-dehydrogenase: zwf.
Step 2: D-Glucono-1,5-lactone 6-phosphate => 6-Phospho-D-gluconate. D-Glucono-1,5-lactone 6-phosphate + H2O <=> 6-Phospho-D-gluconate (R02035, EC 3.1.1.31). Catalysed by 6-phosphogluconolactonase: pgl (EOK75_20085).
Step 3: 6-Phospho-D-gluconate => D-Ribulose 5-phosphate. 6-Phospho-D-gluconate + NADP+ <=> D-Ribulose 5-phosphate + CO2 + NADPH + H+ (R01528, EC 1.1.1.44). Catalysed by 6-phosphogluconate dehydrogenase: gndA (EOK75_07720). Alternatively: 6-Phospho-D-gluconate + NAD+ <=> D-Ribulose 5-phosphate + CO2 + NADH + H+ (R10221, EC 1.1.1.343). Catalysed by 6-phosphogluconate dehydrogenase: gndA.
Step 4: D-Ribulose 5-phosphate <=> D-Xylulose 5-phosphate (R01529, EC 5.1.3.1). Catalysed by ribulose-phosphate 3-epimerase: EOK75_15540.
Step 5: From the product of step 3: D-Ribulose 5-phosphate <=> D-Ribose 5-phosphate. D-Ribose 5-phosphate <=> D-Ribulose 5-phosphate (R01056, EC 5.3.1.6). Catalysed by ribose 5-phosphate isomerase A: rpiA (EOK75_04715).
Step 6: D-Ribose 5-phosphate + D-Xylulose 5-phosphate <=> Sedoheptulose 7-phosphate + D-Glyceraldehyde 3-phosphate. Sedoheptulose 7-phosphate + D-Glyceraldehyde 3-phosphate <=> D-Ribose 5-phosphate + D-Xylulose 5-phosphate (R01641, EC 2.2.1.1). Catalysed by transketolase: tkt (EOK75_13450).
Step 7: Sedoheptulose 7-phosphate + D-Glyceraldehyde 3-phosphate <=> D-Erythrose 4-phosphate + D-Fructose 6-phosphate (R08575, EC 2.2.1.2). Catalysed by transaldolase: fsa (EOK75_05070).
Step 8: D-Erythrose 4-phosphate + D-Xylulose 5-phosphate <=> D-Fructose 6-phosphate + D-Glyceraldehyde 3-phosphate. D-Fructose 6-phosphate + D-Glyceraldehyde 3-phosphate <=> D-Erythrose 4-phosphate + D-Xylulose 5-phosphate (R01067, EC 2.2.1.1). Catalysed by transketolase: tkt.
Step 9: D-Fructose 6-phosphate <=> alpha-D-Glucose 6-phosphate. alpha-D-Glucose 6-phosphate <=> D-Fructose 6-phosphate (R13199, EC 5.3.1.9). Catalysed by glucose-6-phosphate isomerase: EOK75_20090.
Step 10: alpha-D-Glucose 6-phosphate <=> beta-D-Glucose 6-phosphate (R02739, EC 5.3.1.9). Catalysed by glucose-6-phosphate isomerase: EOK75_20090.

[Citrate cycle (TCA cycle, Krebs cycle) (module M00009, complete in this genome)]
Step 1: Acetyl-CoA + Oxaloacetate <=> Citrate. Citrate + CoA <=> Acetyl-CoA + H2O + Oxaloacetate (R00351, EC 2.3.3.1). Catalysed by citrate synthase: EOK75_03800.
Step 2: Citrate => Isocitrate. Citrate <=> cis-Aconitate + H2O (R01325, EC 4.2.1.3). Catalysed by aconitate hydratase: acnA (EOK75_00795). Then: Isocitrate <=> cis-Aconitate + H2O (R01900, EC 4.2.1.3). Catalysed by aconitate hydratase: acnA. Alternatively: Citrate <=> Isocitrate (R01324, EC 4.2.1.3). Catalysed by aconitate hydratase: acnA.
Step 3: Isocitrate => 2-Oxoglutarate. Isocitrate + NADP+ <=> Oxalosuccinate + NADPH + H+ (R01899, EC 1.1.1.42). Catalysed by isocitrate dehydrogenase: EOK75_14090. Then: Oxalosuccinate <=> 2-Oxoglutarate + CO2 (R00268, EC 1.1.1.42). Catalysed by isocitrate dehydrogenase: EOK75_14090. Alternatively: Isocitrate + NADP+ <=> 2-Oxoglutarate + CO2 + NADPH + H+ (R00267, EC 1.1.1.42). Catalysed by isocitrate dehydrogenase: EOK75_14090. Alternatively: Isocitrate + NAD+ <=> 2-Oxoglutarate + CO2 + NADH + H+ (R00709, EC 1.1.1.41). Catalysed by isocitrate dehydrogenase (NAD+): EOK75_20075.
Step 4: 2-Oxoglutarate + Enzyme N6-(lipoyl)lysine => [Dihydrolipoyllysine-residue succinyltransferase] S-succinyldihydrolipoyllysine. 2-Oxoglutarate + Thiamin diphosphate <=> 3-Carboxy-1-hydroxypropyl-ThPP + CO2 (R00621, EC 1.2.4.2). Catalysed by 2-oxoglutarate dehydrogenase E1 component: EOK75_09430. Then: 3-Carboxy-1-hydroxypropyl-ThPP + Enzyme N6-(lipoyl)lysine <=> [Dihydrolipoyllysine-residue succinyltransferase] S-succinyldihydrolipoyllysine + Thiamin diphosphate (R03316, EC 1.2.4.2). Catalysed by 2-oxoglutarate dehydrogenase E1 component: EOK75_09430. Alternatively: 2-Oxoglutarate + Enzyme N6-(lipoyl)lysine <=> [Dihydrolipoyllysine-residue succinyltransferase] S-succinyldihydrolipoyllysine + CO2 (R01700, EC 1.2.4.2). Catalysed by 2-oxoglutarate dehydrogenase E1 component: EOK75_09430.
Step 5: [Dihydrolipoyllysine-residue succinyltransferase] S-succinyldihydrolipoyllysine => Succinyl-CoA + Enzyme N6-(dihydrolipoyl)lysine. Succinyl-CoA + Enzyme N6-(dihydrolipoyl)lysine <=> CoA + [Dihydrolipoyllysine-residue succinyltransferase] S-succinyldihydrolipoyllysine (R02570, EC 2.3.1.61). Catalysed by 2-oxoglutarate dehydrogenase E2 component (dihydrolipoamide succinyltransferase): odhB (EOK75_09435).
Step 6: Enzyme N6-(dihydrolipoyl)lysine => Enzyme N6-(lipoyl)lysine. Enzyme N6-(dihydrolipoyl)lysine + NAD+ <=> Enzyme N6-(lipoyl)lysine + NADH + H+ (R07618, EC 1.8.1.4). Catalysed by dihydrolipoyl dehydrogenase: lpdA (EOK75_09450), lpdA (EOK75_13280), EOK75_18925, lpdA (EOK75_19545).
Step 7: Succinyl-CoA <=> Succinate. ATP + Succinate + CoA <=> ADP + Orthophosphate + Succinyl-CoA (R00405, EC 6.2.1.5). Catalysed by succinyl-CoA synthetase alpha subunit: sucD (EOK75_09425); succinyl-CoA synthetase beta subunit: sucC (EOK75_09415). Alternatively: Succinyl-CoA + Acetate <=> Acetyl-CoA + Succinate (R10343, EC 2.8.3.18). Catalysed by succinyl-CoA:acetate CoA-transferase: EOK75_09020.
Step 8: Succinate <=> Fumarate. Quinone + Succinate <=> Hydroquinone + Fumarate (R02164, EC 1.3.5.1). Catalysed by succinate dehydrogenase flavoprotein subunit: EOK75_09370; succinate dehydrogenase iron-sulfur subunit: EOK75_09350; succinate dehydrogenase cytochrome b subunit: sdhC (EOK75_09380); succinate dehydrogenase membrane anchor subunit: sdhD (EOK75_09375).
Step 9: Fumarate <=> (S)-Malate. (S)-Malate <=> Fumarate + H2O (R01082, EC 4.2.1.2). Catalysed by fumarate hydratase, class I: EOK75_16375; fumarate hydratase, class II: fumC (EOK75_04300).
Step 10: (S)-Malate <=> Oxaloacetate. (S)-Malate + NAD+ <=> Oxaloacetate + NADH + H+ (R00342, EC 1.1.1.37). Catalysed by malate dehydrogenase: mdh (EOK75_09410).

[Glycolysis, core module involving three-carbon compounds (module M00002, complete in this genome)]
Step 1: Glycerone phosphate <=> D-Glyceraldehyde 3-phosphate. D-Glyceraldehyde 3-phosphate <=> Glycerone phosphate (R01015, EC 5.3.1.1). Catalysed by triosephosphate isomerase (TIM): EOK75_13845.
Step 2: D-Glyceraldehyde 3-phosphate <=> 3-Phospho-D-glyceroyl phosphate. D-Glyceraldehyde 3-phosphate + Orthophosphate + NAD+ <=> 3-Phospho-D-glyceroyl phosphate + NADH + H+ (R01061, EC 1.2.1.12). Catalysed by glyceraldehyde 3-phosphate dehydrogenase (phosphorylating): EOK75_11800, gap (EOK75_13335), gap (EOK75_13340).
Step 3: 3-Phospho-D-glyceroyl phosphate <=> 3-Phospho-D-glycerate. ATP + 3-Phospho-D-glycerate <=> ADP + 3-Phospho-D-glyceroyl phosphate (R01512, EC 2.7.2.3). Catalysed by phosphoglycerate kinase: EOK75_01640.
Step 4: 3-Phospho-D-glycerate <=> 2-Phospho-D-glycerate. 2-Phospho-D-glycerate <=> 3-Phospho-D-glycerate (R01518, EC 5.4.2.12). Catalysed by 2,3-bisphosphoglycerate-independent phosphoglycerate mutase: EOK75_09730.
Step 5: 2-Phospho-D-glycerate <=> Phosphoenolpyruvate. 2-Phospho-D-glycerate <=> Phosphoenolpyruvate + H2O (R00658, EC 4.2.1.11). Catalysed by enolase 1/2/3: EOK75_01670.
Step 6: Phosphoenolpyruvate => Pyruvate. ATP + Pyruvate <=> ADP + Phosphoenolpyruvate (R00200, EC 2.7.1.40). Catalysed by pyruvate kinase: pyk (EOK75_07900).

[Entner-Doudoroff pathway, glucose-6P => glyceraldehyde-3P + pyruvate (module M00008, complete in this genome)]
Step 1: beta-D-Glucose 6-phosphate => D-Glucono-1,5-lactone 6-phosphate. Reaction R02736 (zwf), as in step 1 of module M00004.
Step 2: D-Glucono-1,5-lactone 6-phosphate => 6-Phospho-D-gluconate. Reaction R02035 (pgl), as in step 2 of module M00004.
Step 3: 6-Phospho-D-gluconate => 2-Dehydro-3-deoxy-6-phospho-D-gluconate. 6-Phospho-D-gluconate <=> 2-Dehydro-3-deoxy-6-phospho-D-gluconate + H2O (R02036, EC 4.2.1.12). Catalysed by phosphogluconate dehydratase: EOK75_13155.
Step 4: 2-Dehydro-3-deoxy-6-phospho-D-gluconate <=> D-Glyceraldehyde 3-phosphate + Pyruvate (R05605, EC 4.1.2.14). Catalysed by 2-dehydro-3-deoxyphosphogluconate aldolase / (4S)-4-hydroxy-2-oxoglutarate aldolase: eda (EOK75_13150).

[Glycine cleavage system (module M00621, complete in this genome)]
Step 1: Glycine + Lipoylprotein <=> [Protein]-S8-aminomethyldihydrolipoyllysine + CO2 (R03425, EC 1.4.4.2). Catalysed by glycine cleavage system P protein (glycine dehydrogenase): gcvP (EOK75_12650).
Step 2: [Protein]-S8-aminomethyldihydrolipoyllysine + Tetrahydrofolate <=> Dihydrolipoylprotein + 5,10-Methylenetetrahydrofolate + Ammonia (R04125, EC 2.1.2.10). Catalysed by glycine cleavage system T protein (aminomethyltransferase): gcvT (EOK75_12640).
Step 3: Dihydrolipoylprotein => Lipoylprotein. Dihydrolipoylprotein + NAD+ <=> Lipoylprotein + NADH + H+ (R03815, EC 1.8.1.4). Catalysed by dihydrolipoyl dehydrogenase: lpdA, EOK75_18925.
Step 4: From the substrate of step 2: Glycine + Tetrahydrofolate => Ammonia + 5,10-Methylenetetrahydrofolate. Glycine + Tetrahydrofolate + NAD+ <=> 5,10-Methylenetetrahydrofolate + Ammonia + CO2 + NADH + H+ (R01221, EC 1.4.1.27). Catalysed by glycine cleavage system P protein (glycine dehydrogenase): gcvP; dihydrolipoyl dehydrogenase: lpdA, EOK75_18925; glycine cleavage system T protein (aminomethyltransferase): gcvT; glycine cleavage system H protein: gcvH (EOK75_12645).

[Serine biosynthesis, glycerate-3P => serine (module M00020, complete in this genome)]
Step 1: 3-Phospho-D-glycerate => 3-Phosphonooxypyruvate. 3-Phospho-D-glycerate + NAD+ <=> 3-Phosphonooxypyruvate + NADH + H+ (R01513, EC 1.1.1.95). Catalysed by D-3-phosphoglycerate dehydrogenase / 2-oxoglutarate reductase: EOK75_01140, EOK75_18260, EOK75_18765, EOK75_20025.
Step 2: 3-Phosphonooxypyruvate => O-Phospho-L-serine. O-Phospho-L-serine + 2-Oxoglutarate <=> 3-Phosphonooxypyruvate + L-Glutamate (R04173, EC 2.6.1.52). Catalysed by phosphoserine aminotransferase: EOK75_18255.
Step 3: O-Phospho-L-serine => L-Serine. O-Phospho-L-serine + H2O <=> L-Serine + Orthophosphate (R00582, EC 3.1.3.3). Catalysed by phosphoserine phosphatase: serB (EOK75_08550).

[Cysteine biosynthesis, serine => cysteine (module M00021, complete in this genome)]
Step 1: L-Serine => O-Acetyl-L-serine. L-Serine + Acetyl-CoA <=> O-Acetyl-L-serine + CoA (R00586, EC 2.3.1.30). Catalysed by serine O-acetyltransferase: cysE (EOK75_01600).
Step 2: O-Acetyl-L-serine + Hydrogen sulfide => L-Cysteine. O-Acetyl-L-serine + Hydrogen sulfide <=> L-Cysteine + Acetate (R00897, EC 2.5.1.47). Catalysed by cysteine synthase: EOK75_18430.

[Phosphate acetyltransferase-acetate kinase pathway, acetyl-CoA => acetate (module M00579, complete in this genome)]
Step 1: Acetyl-CoA <=> Acetyl phosphate. Acetyl-CoA + Orthophosphate <=> CoA + Acetyl phosphate (R00230, EC 2.3.1.8). Catalysed by phosphate acetyltransferase: EOK75_19030.
Step 2: Acetyl phosphate <=> Acetate. ATP + Acetate <=> ADP + Acetyl phosphate (R00315, EC 2.7.2.1). Catalysed by acetate kinase: EOK75_19025.

[CAM (Crassulacean acid metabolism), light (module M00169, complete in this genome)]
Step 1: (S)-Malate <=> Pyruvate + CO2. (S)-Malate + NADP+ <=> Pyruvate + CO2 + NADPH + H+ (R00216, EC 1.1.1.40). Catalysed by malate dehydrogenase (oxaloacetate-decarboxylating)(NADP+): EOK75_08645, EOK75_19970.
Step 2: Pyruvate => Phosphoenolpyruvate. ATP + Pyruvate + Orthophosphate <=> AMP + Phosphoenolpyruvate + Diphosphate (R00206, EC 2.7.9.1). Catalysed by pyruvate, orthophosphate dikinase: EOK75_14460.

[Reductive pentose phosphate cycle (Calvin cycle) (module M00165, partly present)]
Step 1: CO2 + D-Ribulose 1,5-bisphosphate => 3-Phospho-D-glycerate. Reaction R00024. No gene is listed for this step.
Step 2: 3-Phospho-D-glycerate <=> 3-Phospho-D-glyceroyl phosphate. Reaction R01512 (EOK75_01640), as in step 3 of module M00002.
Step 3: 3-Phospho-D-glyceroyl phosphate <=> D-Glyceraldehyde 3-phosphate. Reaction R01061 (EOK75_11800, gap), as in step 2 of module M00002.
Step 4: D-Glyceraldehyde 3-phosphate <=> Glycerone phosphate. Reaction R01015 (EOK75_13845), as in step 1 of module M00002.
Step 5: D-Glyceraldehyde 3-phosphate + Glycerone phosphate <=> D-Fructose 1,6-bisphosphate. D-Fructose 1,6-bisphosphate <=> Glycerone phosphate + D-Glyceraldehyde 3-phosphate (R01068, EC 4.1.2.13). Catalysed by fructose-bisphosphate aldolase, class I: EOK75_01635; fructose-bisphosphate aldolase, class II: EOK75_09530.
Step 6: D-Fructose 1,6-bisphosphate => D-Fructose 6-phosphate. D-Fructose 1,6-bisphosphate + H2O <=> D-Fructose 6-phosphate + Orthophosphate (R00762, EC 3.1.3.11). Catalysed by fructose-1,6-bisphosphatase II / sedoheptulose-1,7-bisphosphatase: glpX (EOK75_12445).
Step 7: D-Fructose 6-phosphate + D-Glyceraldehyde 3-phosphate <=> D-Erythrose 4-phosphate + D-Xylulose 5-phosphate. Reaction R01067 (tkt), as in step 8 of module M00004.
Step 8: D-Erythrose 4-phosphate + Glycerone phosphate => Sedoheptulose 1,7-bisphosphate. Sedoheptulose 1,7-bisphosphate <=> Glycerone phosphate + D-Erythrose 4-phosphate (R01829, EC 4.1.2.13). Catalysed by fructose-bisphosphate aldolase, class I: EOK75_01635; fructose-bisphosphate aldolase, class II: EOK75_09530.
Step 9: From the product of step 7: D-Erythrose 4-phosphate + D-Fructose 6-phosphate <=> Sedoheptulose 7-phosphate + D-Glyceraldehyde 3-phosphate. Reaction R08575 (fsa), as in step 7 of module M00004.
Step 10: From the product of step 8: Sedoheptulose 1,7-bisphosphate => Sedoheptulose 7-phosphate. Sedoheptulose 1,7-bisphosphate + H2O <=> Sedoheptulose 7-phosphate + Orthophosphate (R01845, EC 3.1.3.11, 3.1.3.37). Catalysed by fructose-1,6-bisphosphatase II / sedoheptulose-1,7-bisphosphatase: glpX.
Step 11: Sedoheptulose 7-phosphate + D-Glyceraldehyde 3-phosphate <=> D-Ribose 5-phosphate + D-Xylulose 5-phosphate. Reaction R01641 (tkt), as in step 6 of module M00004.
Step 12: D-Ribose 5-phosphate <=> D-Ribulose 5-phosphate. Reaction R01056 (rpiA), as in step 5 of module M00004.
Step 13: From the product of step 11: D-Xylulose 5-phosphate <=> D-Ribulose 5-phosphate. Reaction R01529 (EOK75_15540), as in step 4 of module M00004.
Step 14: D-Ribulose 5-phosphate => D-Ribulose 1,5-bisphosphate. Reaction R01523. No gene is listed for this step.

[3-Hydroxypropionate bi-cycle (module M00376, partly present)]
Step 1: Acetyl-CoA => Malonyl-CoA. ATP + Acetyl-CoA + HCO3- <=> ADP + Orthophosphate + Malonyl-CoA (R00742, EC 6.4.1.2). Catalysed by acetyl-CoA carboxylase, biotin carboxylase subunit: accC (EOK75_13390); acetyl-CoA carboxylase carboxyl transferase subunit alpha: EOK75_09615; acetyl-CoA carboxylase carboxyl transferase subunit beta: EOK75_09850; acetyl-CoA carboxylase biotin carboxyl carrier protein: EOK75_13395.
Step 2: Malonyl-CoA => 3-Oxopropanoate. Reaction R00740. No gene is listed for this step.
Step 3: 3-Oxopropanoate => 3-Hydroxypropanoate. Reaction R09289. No gene is listed for this step.
Step 4: 3-Hydroxypropanoate => 3-Hydroxypropionyl-CoA. Reaction R09286. No gene is listed for this step.
Step 5: 3-Hydroxypropionyl-CoA => Propenoyl-CoA. 3-Hydroxypropionyl-CoA <=> Propenoyl-CoA + H2O (R03045, EC 4.2.1.17). Catalysed by 3-hydroxyacyl-CoA dehydrogenase / enoyl-CoA hydratase / 3-hydroxybutyryl-CoA epimerase: EOK75_15510.
Step 6: Propenoyl-CoA => Propanoyl-CoA. Reaction R00919. No gene is listed for this step.
Step 7: Propanoyl-CoA => (S)-Methylmalonyl-CoA. Reaction R01859 (EOK75_00660, EOK75_00635), as in step 12 of module M00373.
Step 8: (S)-Methylmalonyl-CoA => (R)-Methylmalonyl-CoA. Reaction R02765 (mce), as in step 13 of module M00373.
Step 9: (R)-Methylmalonyl-CoA => Succinyl-CoA. Reaction R00833 (scpA), as in step 14 of module M00373.
Step 10: Succinyl-CoA <=> Succinate. Reaction R00406. No gene is listed for this step.
Step 11: Succinate <=> Fumarate. Reaction R02164 (EOK75_09370, EOK75_09350, sdhC, sdhD), as in step 8 of module M00009.
Step 12: Fumarate <=> (S)-Malate. Reaction R01082 (EOK75_16375, fumC), as in step 9 of module M00009.
Step 13: (S)-Malate <=> L-Malyl-CoA. Reaction R00406. No gene is listed for this step.
Step 14: L-Malyl-CoA <=> Acetyl-CoA + Glyoxylate. Reaction R00473 (EOK75_09010), as in step 10 of module M00373.
Step 15: From the product of step 6: Propanoyl-CoA <=> L-erythro-3-Methylmalyl-CoA. Reaction R00934 (EOK75_09010), as in step 9 of module M00373.
Step 16: L-erythro-3-Methylmalyl-CoA <=> 2-Methylfumaryl-CoA. Reaction R05076 (EOK75_09385), as in step 8 of module M00373.
Step 17: 2-Methylfumaryl-CoA => 3-Methylfumaryl-CoA. Reaction R09283. No gene is listed for this step.
Step 18: 3-Methylfumaryl-CoA => (3S)-Citramalyl-CoA. Reaction R09282. No gene is listed for this step.
Step 19: (3S)-Citramalyl-CoA <=> Acetyl-CoA + Pyruvate (R00237, EC 4.1.3.25). Catalysed by malyl-CoA/(S)-citramalyl-CoA lyase: EOK75_09010.

[Formaldehyde assimilation, serine pathway (module M00346, partly present)]
Step 1: Glycine => L-Serine. 5,10-Methylenetetrahydrofolate + Glycine + H2O <=> Tetrahydrofolate + L-Serine (R00945, EC 2.1.2.1). Catalysed by glycine hydroxymethyltransferase: EOK75_19940.
Step 2: L-Serine => Hydroxypyruvate. L-Serine + Glyoxylate <=> Hydroxypyruvate + Glycine (R00588, EC 2.6.1.45). Catalysed by alanine-glyoxylate transaminase / serine-glyoxylate transaminase / serine-pyruvate transaminase: EOK75_03360, EOK75_08145.
Step 3: Hydroxypyruvate => D-Glycerate. Reaction R01388. No gene is listed for this step.
Step 4: D-Glycerate => 2-Phospho-D-glycerate. D-Glycerate + ATP <=> 2-Phospho-D-glycerate + ADP (R08572, EC 2.7.1.165). Catalysed by glycerate 2-kinase: EOK75_09005.
Step 5: 2-Phospho-D-glycerate <=> Phosphoenolpyruvate. Reaction R00658 (EOK75_01670), as in step 5 of module M00002.
Step 6: Phosphoenolpyruvate => Oxaloacetate. Reaction R00345. No gene is listed for this step.
Step 7: Oxaloacetate <=> (S)-Malate. Reaction R00342 (mdh), as in step 10 of module M00009.
Step 8: (S)-Malate => L-Malyl-CoA. Reaction R01256. No gene is listed for this step.
Step 9: L-Malyl-CoA <=> Glyoxylate. Reaction R00473 (EOK75_09010), as in step 10 of module M00373.
Step 10: Glyoxylate => Glycine. Reaction R00588 (EOK75_03360, EOK75_08145), as in step 2 of module M00346.

[Photorespiration (module M00532, partly present)]
Step 1: D-Ribulose 1,5-bisphosphate => 2-Phosphoglycolate + 3-Phospho-D-glycerate. Reaction R03140. No gene is listed for this step.
Step 2: 2-Phosphoglycolate => Glycolate. Reaction R01334. No gene is listed for this step.
Step 3: Glycolate + Oxygen => Glyoxylate + Hydrogen peroxide. Reaction R00475. No gene is listed for this step.
Step 4: Hydrogen peroxide => Oxygen. 2 Hydrogen peroxide <=> Oxygen + 2 H2O (R00009, EC 1.11.1.6). Catalysed by catalase: EOK75_02255.
Step 5: From the product of step 3: Glyoxylate + L-Glutamate => 2-Oxoglutarate + Glycine. Glycine + 2-Oxoglutarate <=> Glyoxylate + L-Glutamate (R00372, EC 2.6.1.44). Catalysed by alanine-glyoxylate transaminase / serine-glyoxylate transaminase / serine-pyruvate transaminase: EOK75_03360, EOK75_08145.
* Alternative to step 5: Glyoxylate => Glycine. L-Alanine + Glyoxylate <=> Pyruvate + Glycine (R00369, EC 2.6.1.44). Catalysed by alanine-glyoxylate transaminase / serine-glyoxylate transaminase / serine-pyruvate transaminase: EOK75_03360, EOK75_08145.
Step 6: Glycine => L-Serine. Reaction R00945 (EOK75_19940), as in step 1 of module M00346.
Step 7: L-Serine + Glyoxylate => Hydroxypyruvate + Glycine. Reaction R00588 (EOK75_03360, EOK75_08145), as in step 2 of module M00346.
Step 8: Hydroxypyruvate => D-Glycerate. Reaction R01388 or R01392. No gene is listed for this step.
Step 9: D-Glycerate => 3-Phospho-D-glycerate. Reaction R01514. No gene is listed for this step.
Step 10: From the product of step 7: Glycine => Ammonia. Reaction R01221 (gcvP, lpdA, EOK75_18925, gcvT, gcvH), as in step 4 of module M00621.

[Further reactions]
* Crotonoyl-CoA <=> (S)-3-Hydroxybutanoyl-CoA. (S)-3-Hydroxybutanoyl-CoA <=> Crotonoyl-CoA + H2O (R03026, EC 4.2.1.150, 4.2.1.17). Catalysed by short-chain-enoyl-CoA hydratase: EOK75_05820; 3-hydroxyacyl-CoA dehydrogenase / enoyl-CoA hydratase / 3-hydroxybutyryl-CoA epimerase: EOK75_15510.
* (S)-3-Hydroxybutanoyl-CoA <=> Acetoacetyl-CoA. (S)-3-Hydroxybutanoyl-CoA + NAD+ <=> Acetoacetyl-CoA + NADH + H+ (R01975, EC 1.1.1.35). Catalysed by 3-hydroxyacyl-CoA dehydrogenase / enoyl-CoA hydratase / 3-hydroxybutyryl-CoA epimerase: EOK75_15510; 3-hydroxyacyl-CoA dehydrogenase: EOK75_00165, EOK75_12330.
* Pyruvate => Oxaloacetate. ATP + Pyruvate + HCO3- <=> ADP + Orthophosphate + Oxaloacetate (R00344, EC 6.4.1.1). Catalysed by pyruvate carboxylase: EOK75_04590.
* alpha-D-Glucose => alpha-D-Glucose 6-phosphate. ATP + alpha-D-Glucose <=> ADP + alpha-D-Glucose 6-phosphate (R01786, EC 2.7.1.2). Catalysed by glucokinase: EOK75_13590.
* Acetate => Acetyl-CoA. ATP + Acetate + CoA <=> AMP + Diphosphate + Acetyl-CoA (R00235, EC 6.2.1.1). Catalysed by acetyl-CoA synthetase: EOK75_03295, acs (EOK75_05150).
* Formate + Tetrahydrofolate => 10-Formyltetrahydrofolate. Tetrahydrofolate + Formate + ATP <=> ADP + Orthophosphate + 10-Formyltetrahydrofolate (R00943, EC 6.3.4.3). Catalysed by formate--tetrahydrofolate ligase: EOK75_04960.
* 10-Formyltetrahydrofolate => 5,10-Methenyltetrahydrofolate. 5,10-Methenyltetrahydrofolate + H2O <=> 10-Formyltetrahydrofolate + H+ (R01655, EC 3.5.4.9). Catalysed by methylenetetrahydrofolate dehydrogenase (NADP+) / methenyltetrahydrofolate cyclohydrolase: folD (EOK75_04950).
* 5,10-Methenyltetrahydrofolate => 5,10-Methylenetetrahydrofolate. 5,10-Methylenetetrahydrofolate + NADP+ <=> 5,10-Methenyltetrahydrofolate + NADPH (R01220, EC 1.5.1.5). Catalysed by methylenetetrahydrofolate dehydrogenase (NADP+) / methenyltetrahydrofolate cyclohydrolase: folD.
* 5,10-Methylenetetrahydrofolate => 5-Methyltetrahydrofolate. 5-Methyltetrahydrofolate + NAD+ <=> 5,10-Methylenetetrahydrofolate + NADH + H+ (R07168, EC 1.5.1.54). Catalysed by methylenetetrahydrofolate reductase (NADH): EOK75_15310, metF (EOK75_19180).
* 3-Oxopropanoate => Acetyl-CoA. 3-Oxopropanoate + CoA + NAD+ <=> Acetyl-CoA + CO2 + NADH + H+ (R00705, EC 1.2.1.18, 1.2.1.27). Catalysed by malonate-semialdehyde dehydrogenase (acetylating) / methylmalonate-semialdehyde dehydrogenase: EOK75_13315.
* 3-Oxopropanoate => Acetyl-CoA. 3-Oxopropanoate + CoA + NADP+ <=> Acetyl-CoA + CO2 + NADPH + H+ (R00706, EC 1.2.1.18). Catalysed by malonate-semialdehyde dehydrogenase (acetylating) / methylmalonate-semialdehyde dehydrogenase: EOK75_13315.
* Trimethylamine => 2-(Methylthio)ethanesulfonate. Trimethylamine + Coenzyme M <=> 2-(Methylthio)ethanesulfonate + Dimethylamine (R09124, EC 2.1.1.250). Catalysed by trimethylamine---corrinoid protein Co-methyltransferase: EOK75_02750.
* 2-Dehydro-3-deoxy-D-gluconate => 2-Dehydro-3-deoxy-6-phospho-D-gluconate. ATP + 2-Dehydro-3-deoxy-D-gluconate <=> ADP + 2-Dehydro-3-deoxy-6-phospho-D-gluconate (R01541, EC 2.7.1.45). Catalysed by 2-dehydro-3-deoxygluconokinase: EOK75_14340.
* Oxaloacetate => Phosphoenolpyruvate. ATP + Oxaloacetate <=> ADP + Phosphoenolpyruvate + CO2 (R00341, EC 4.1.1.49). Catalysed by phosphoenolpyruvate carboxykinase (ATP): EOK75_15205.
* D-Ribose 5-phosphate <=> 5-Phospho-alpha-D-ribose 1-diphosphate. ATP + D-Ribose 5-phosphate <=> AMP + 5-Phospho-alpha-D-ribose 1-diphosphate (R01049, EC 2.7.6.1). Catalysed by ribose-phosphate pyrophosphokinase: EOK75_11965.
* 2-Oxoglutarate <=> L-Glutamate. L-Glutamate + NADP+ + H2O <=> 2-Oxoglutarate + Ammonia + NADPH + H+ (R00248, EC 1.4.1.3). Catalysed by glutamate dehydrogenase (NAD(P)+): EOK75_16925.
* (Z)-But-2-ene-1,2,3-tricarboxylate <=> (2S,3R)-3-Hydroxybutane-1,2,3-tricarboxylate. (2S,3R)-3-Hydroxybutane-1,2,3-tricarboxylate <=> (Z)-But-2-ene-1,2,3-tricarboxylate + H2O (R04425, EC 4.2.1.99). Catalysed by aconitate hydratase A / 2-methylisocitrate dehydratase: acnA.
* (S)-Malate <=> Acetyl-CoA + Glyoxylate. (S)-Malate + CoA <=> Acetyl-CoA + H2O + Glyoxylate (R00472, EC 2.3.3.9). Catalysed by malate synthase: EOK75_14200.
* Pyruvate => Acetyl-CoA. Pyruvate + CoA + NAD+ <=> Acetyl-CoA + CO2 + NADH + H+ (R00209, EC 1.2.1.104). Catalysed by pyruvate dehydrogenase E1 component subunit alpha: pdhA (EOK75_01625); pyruvate dehydrogenase E1 component subunit beta: EOK75_01620; pyruvate dehydrogenase E1 component: EOK75_06775, EOK75_19165; dihydrolipoyl dehydrogenase: lpdA, EOK75_18925; pyruvate dehydrogenase E2 component (dihydrolipoyllysine-residue acetyltransferase): EOK75_01615.
* (S)-3-Hydroxybutanoyl-CoA <=> Acetoacetyl-CoA. (S)-3-Hydroxybutanoyl-CoA + NADP+ <=> Acetoacetyl-CoA + NADPH + H+ (R01976, EC 1.1.1.157). Catalysed by 3-hydroxybutyryl-CoA dehydrogenase: EOK75_15170.
* 2-Oxoglutarate => Succinyl-CoA. 2-Oxoglutarate + CoA + NAD+ <=> Succinyl-CoA + CO2 + NADH + H+ (R08549, EC 1.2.1.105). Catalysed by 2-oxoglutarate dehydrogenase E1 component: EOK75_09430; dihydrolipoyl dehydrogenase: lpdA, EOK75_18925; 2-oxoglutarate dehydrogenase E2 component (dihydrolipoamide succinyltransferase): odhB.
* alpha-D-Glucose 6-phosphate <=> beta-D-Fructose 6-phosphate (R02740, EC 5.3.1.9). Catalysed by glucose-6-phosphate isomerase: EOK75_20090.
* L-Serine => Ammonia + Pyruvate. L-Serine <=> Pyruvate + Ammonia (R00220, EC 4.3.1.17, 4.3.1.19). Catalysed by L-serine dehydratase: EOK75_04720; threonine dehydratase: ilvA (EOK75_08665), EOK75_17030.
* Ammonia => Carbamoyl phosphate. ATP + Ammonia + HCO3- <=> ADP + Carbamoyl phosphate + H2O (R00150, EC 2.7.2.2). Catalysed by carbamate kinase: arcC (EOK75_01190).
* Formate => CO2. Formate + NAD+ <=> H+ + CO2 + NADH (R00519, EC 1.17.1.9). Catalysed by formate dehydrogenase major subunit: EOK75_17365; formate dehydrogenase iron-sulfur subunit: EOK75_17360; formate dehydrogenase subunit delta: EOK75_17375; formate dehydrogenase subunit gamma: EOK75_17355.
* D-Gluconic acid => 6-Phospho-D-gluconate. ATP + D-Gluconic acid <=> ADP + 6-Phospho-D-gluconate (R01737, EC 2.7.1.12). Catalysed by gluconokinase: EOK75_07730.
* Formaldehyde => Formate. S-Formylglutathione + H2O <=> Formate + Glutathione (R00527, EC 3.1.2.12). Catalysed by S-formylglutathione hydrolase: fghA (EOK75_07335), fghA (EOK75_14490).
* Formaldehyde => Formate. S-(Hydroxymethyl)glutathione + NAD+ <=> S-Formylglutathione + NADH + H+ (R06983, EC 1.1.1.284). Catalysed by S-(hydroxymethyl)glutathione dehydrogenase / alcohol dehydrogenase: EOK75_07340, EOK75_15560.
* Formamide => Formate + Ammonia. Formamide + H2O <=> Formate + Ammonia (R00524, EC 3.5.1.49). Catalysed by formamidase: EOK75_15090.

[Modules complete in this genome]
* Serine biosynthesis, glycerate-3P => serine (M00020)
* Cysteine biosynthesis, serine => cysteine (M00021)
* Citrate cycle, first carbon oxidation, oxaloacetate => 2-oxoglutarate (M00010)
* Citrate cycle, second carbon oxidation, 2-oxoglutarate => oxaloacetate (M00011)
* Glycolysis, core module involving three-carbon compounds (M00002)
* Pentose phosphate pathway (Pentose phosphate cycle) (M00004)
* PRPP biosynthesis, ribose-5P => PRPP (M00005)
* Pentose phosphate pathway, oxidative phase, glucose-6P => ribulose-5P (M00006)
* Pentose phosphate pathway, non-oxidative phase, fructose-6P => ribose-5P (M00007)
* Entner-Doudoroff pathway, glucose-6P => glyceraldehyde-3P + pyruvate (M00008)
* Citrate cycle (TCA cycle, Krebs cycle) (M00009)
* Ethylmalonyl pathway (M00373)
* Propanoyl-CoA metabolism, propanoyl-CoA => succinyl-CoA (M00741)
* Glycine cleavage system (M00621)
* Phosphate acetyltransferase-acetate kinase pathway, acetyl-CoA => acetate (M00579)
* Pyruvate oxidation, pyruvate => acetyl-CoA (M00307)
* CAM (Crassulacean acid metabolism), light (M00169)
